One subsystem of AGORA 1.03 Vibrio fluvialis 560, a genome-scale metabolic model of Vibrio fluvialis 560: 14 reactions and 8 genes.

1. 1-deoxy-D-xylulose 5-phosphate synthase, EC 2.2.1.7
   Glyceraldehyde 3-phosphate + H+ + pyruvate => CO2 + 1-deoxy-D-xylulose 5-phosphate  (cytosol)
   Genes: g.244760.CDS.1277

2. 1-deoxy-D-xylulose reductoisomerase, reversible
   1-deoxy-D-xylulose 5-phosphate + H+ + NADPH <=> 2-C-methyl-D-erythritol 4-phosphate + NADP+  (cytosol)
   Genes: g.244760.CDS.3905

3. 2-C-methyl-D-erythritol 4-phosphate cytidylyltransferase, EC 2.7.7.60
   2-C-methyl-D-erythritol 4-phosphate + CTP + H+ => 4-(cytidine 5-diphospho)-2-C-methyl-D-erythritol + Diphosphate  (cytosol)
   Genes: g.244760.CDS.444

4. 4-(cytidine 5-diphospho)-2-C-methyl-D-erythritol kinase, EC 2.7.1.148
   4-(cytidine 5-diphospho)-2-C-methyl-D-erythritol + ATP => 2-phospho-4-(cytidine 5-diphospho)-2-C-methyl-D-erythritol + ADP + H+  (cytosol)
   Genes: g.244760.CDS.677

5. 2-C-methyl-D-erythritol 2,4-cyclodiphosphate synthase, EC 4.6.1.12
   2-phospho-4-(cytidine 5-diphospho)-2-C-methyl-D-erythritol => 2-C-methyl-D-erythritol 2,4-cyclodiphosphate + CMP  (cytosol)
   Genes: g.244760.CDS.484

6. 2C-methyl-D-erythritol 2,4 cyclodiphosphate dehydratase
   2-C-methyl-D-erythritol 2,4-cyclodiphosphate + NADH => 1-hydroxy-2-methyl-2-(E)-butenyl 4-diphosphate + H2O + NAD+  (cytosol)
   Genes: g.244760.CDS.3623

7. 1-hydroxy-2-methyl-2-(E)-butenyl 4-diphosphate reductase (dmpp), EC 1.17.1.2
   1-hydroxy-2-methyl-2-(E)-butenyl 4-diphosphate + H+ + NADH => Dimethylallyl diphosphate + H2O + NAD+  (cytosol)
   Genes: g.244760.CDS.2691

8. 4-hydroxy-3-methylbut-2-enyl diphosphate reductase (NADP), reversible
   1-hydroxy-2-methyl-2-(E)-butenyl 4-diphosphate + H+ + NADPH <=> Dimethylallyl diphosphate + H2O + NADP+  (cytosol)
   Genes: g.244760.CDS.2691

9. 1-hydroxy-2-methyl-2-(E)-butenyl 4-diphosphate reductase (ipdp), EC 1.17.1.2
   1-hydroxy-2-methyl-2-(E)-butenyl 4-diphosphate + H+ + NADH => H2O + Isopentenyl diphosphate + NAD+  (cytosol)
   Genes: g.244760.CDS.2691

10. geranylgeranyltranstransferase, EC 2.5.1.81
   2-trans,6-trans,10-trans-geranylgeranyl diphosphate(3-) + Isopentenyl diphosphate => all-trans-Pentaprenyl diphosphate + Diphosphate  (cytosol)
   Genes: g.244760.CDS.1389

11. trans-pentaprenyltranstransferase, EC 2.5.1.-
   Isopentenyl diphosphate + all-trans-Pentaprenyl diphosphate => all-trans-Hexaprenyl diphosphate + Diphosphate  (cytosol)
   Genes: g.244760.CDS.1389

12. trans-hexaprenyltranstransferase, EC 2.5.1.-
   all-trans-Hexaprenyl diphosphate + Isopentenyl diphosphate => all-trans-Heptaprenyl diphosphate + Diphosphate  (cytosol)
   Genes: g.244760.CDS.1389

13. all-trans-Heptaprenyltransferase
   all-trans-Heptaprenyl diphosphate + Isopentenyl diphosphate => all-trans-Octaprenyl diphosphate + Diphosphate  (cytosol)
   Genes: g.244760.CDS.1389

14. isopentenyl-diphosphateNAD(P)+ oxidoreductase
   1-hydroxy-2-methyl-2-(E)-butenyl 4-diphosphate + H+ + NADPH => H2O + Isopentenyl diphosphate + NADP+  (cytosol)
   Genes: g.244760.CDS.2691

Genes: g.244760.CDS.677, g.244760.CDS.2691, g.244760.CDS.3905, g.244760.CDS.1277, g.244760.CDS.1389, g.244760.CDS.3623, g.244760.CDS.484, g.244760.CDS.444

Subsystem: Terpenoid backbone biosynthesis